Path2Models BMID000000141540: Xylene degradation
Organism: Moranella endobia (strain PCIT)
1 reaction.
The model assigns no subsystems; reactions are grouped by the KEGG pathway of their KEGG reaction, so a group may be only a fragment of its pathway. Arrows are two-way because the pipeline did not curate directions.

1. acetaldehyde:NAD+ oxidoreductase (CoA-acetylating), EC 1.2.1.10
   H(+) + NADH(2-) + acetyl-CoA(4-) ⇌ CoA + acetaldehyde + NAD(+)  (intracellular)
   KEGG R00228